Cardiolipin Biosynthesis CL(18:3(6Z,9Z,12Z)/18:3(6Z,9Z,12Z)/20:0/20:0) (SMP0085432, PW086450)

Organism: Caenorhabditis elegans
Category: Metabolic

Summary:
Cardiolipin (CL) is an important component of the inner mitochondrial membrane where it constitutes about 20% of the total lipid composition. It is essential for the optimal function of numerous enzymes that are involved in mitochondrial energy metabolism (Wikipedia). Cardiolipin biosynthesis occurs mainly in the mitochondria, but there also exists an alternative synthesis route for CDP-diacylglycerol that takes place in the endoplasmic reticulum. This second route may supplement this pathway. All membrane-localized enzymes are coloured dark green in the image. First, dihydroxyacetone phosphate (or glycerone phosphate) from glycolysis is used by the cytosolic enzyme glycerol-3-phosphate dehydrogenase [NAD(+)] to synthesize sn-glycerol 3-phosphate. Second, the mitochondrial outer membrane enzyme glycerol-3-phosphate acyltransferase esterifies an acyl-group to the sn-1 position of sn-glycerol 3-phosphate to form 1-acyl-sn-glycerol 3-phosphate (lysophosphatidic acid or LPA). Third, the enzyme 1-acyl-sn-glycerol-3-phosphate acyltransferase converts LPA into phosphatidic acid (PA or 1,2-diacyl-sn-glycerol 3-phosphate) by esterifying an acyl-group to the sn-2 position of the glycerol backbone. PA is then transferred to the inner mitochondrial membrane to continue cardiolipin synthesis. Fourth, magnesium-dependent phosphatidate cytidylyltransferase catalyzes the conversion of PA into CDP-diacylglycerol. Fifth, CDP-diacylglycerol--glycerol-3-phosphate 3-phosphatidyltransferase synthesizes phosphatidylglycerophosphate (PGP). Sixth, phosphatidylglycerophosphatase and protein-tyrosine phosphatase dephosphorylates PGP to form phosphatidylglycerol (PG). Last, cardiolipin synthase catalyzes the synthesis of cardiolipin by transferring a phosphatidyl group from a second CDP-diacylglycerol to PG.

Reactions:
1. NADH + Dihydroxyacetone phosphate + Hydrogen Ion => NAD + Glycerol 3-phosphate; catalyst: Glycerol-3-phosphate dehydrogenase [NAD(+)], cytoplasmic (gpdh-2)
2. gamma-Linolenoyl-CoA + Glycerol 3-phosphate => Coenzyme A + LPA(18:3(6Z,9Z,12Z)/0:0); catalyst: Probable glycerol-3-phosphate acyltransferase, mitochondrial (acl-6)
3. LPA(18:3(6Z,9Z,12Z)/0:0) + gamma-Linolenoyl-CoA => Coenzyme A + PA(18:3(6Z,9Z,12Z)/18:3(6Z,9Z,12Z)); catalyst: Putative 1-acyl-sn-glycerol-3-phosphate acyltransferase acl-1 (acl-1)
4. Transport: PA(18:3(6Z,9Z,12Z)/18:3(6Z,9Z,12Z)) [Mitochondrial Outer Membrane] => PA(18:3(6Z,9Z,12Z)/18:3(6Z,9Z,12Z)) [Mitochondrial Inner Membrane]
5. Cytidine triphosphate + PA(18:3(6Z,9Z,12Z)/18:3(6Z,9Z,12Z)) => CDP-DG(18:3(6Z,9Z,12Z)/18:3(6Z,9Z,12Z)) + Pyrophosphate; catalyst: Phosphatidate cytidylyltransferase (cdgs-1); EC 2.7.7.41
6. CDP-DG(18:3(6Z,9Z,12Z)/18:3(6Z,9Z,12Z)) + Glycerol 3-phosphate => Cytidine monophosphate + PGP(18:3(6Z,9Z,12Z)/18:3(6Z,9Z,12Z)); catalyst: CDP-diacylglycerol--glycerol-3-phosphate 3-phosphatidyltransferase (pgs-1); EC 2.7.8.5
7. Water + PGP(18:3(6Z,9Z,12Z)/18:3(6Z,9Z,12Z)) => PG(18:3(6Z,9Z,12Z)/18:3(6Z,9Z,12Z)) + Phosphate; catalyst: Uncharacterized protein (F13D11.3)
8. CDP-DG(20:0/20:0) + PG(18:3(6Z,9Z,12Z)/18:3(6Z,9Z,12Z)) => Cytidine monophosphate + CL(18:3(6Z,9Z,12Z)/18:3(6Z,9Z,12Z)/20:0/20:0); catalyst: Probable cardiolipin synthase (CMP-forming) (crls-1)

Linked pathways:
Glycolysis via Dihydroxyacetone phosphate

Proteins:
Probable glycerol-3-phosphate dehydrogenase 2 (gpdh-2, P34517); Probable cardiolipin synthase (CMP-forming) (crls-1, O01916); Uncharacterized protein (F13D11.3, Q19388); CDP-diacylglycerol--glycerol-3-phosphate 3-phosphatidyltransferase (pgs-1, Q9BL79); Phosphatidate cytidylyltransferase (cdgs-1, P53439); Putative 1-acyl-sn-glycerol-3-phosphate acyltransferase acl-1 (acl-1, Q93841); Probable glycerol-3-phosphate acyltransferase, mitochondrial (acl-6, Q22949)

Metabolites:
CDP-DG(18:3(6Z,9Z,12Z)/18:3(6Z,9Z,12Z)); CDP-DG(20:0/20:0); CL(18:3(6Z,9Z,12Z)/18:3(6Z,9Z,12Z)/20:0/20:0); Coenzyme A; Cytidine monophosphate; Cytidine triphosphate; Dihydroxyacetone phosphate; Glycerol 3-phosphate; Hydrogen Ion; LPA(18:3(6Z,9Z,12Z)/0:0); NAD; NADH; PA(18:3(6Z,9Z,12Z)/18:3(6Z,9Z,12Z)); PG(18:3(6Z,9Z,12Z)/18:3(6Z,9Z,12Z)); PGP(18:3(6Z,9Z,12Z)/18:3(6Z,9Z,12Z)); Phosphate; Pyrophosphate; Water; gamma-Linolenoyl-CoA